AGORA2 Escherichia coli P0301867 2: NAD metabolism
Organism: Escherichia coli P0301867 2
18 reactions and 16 genes.

- L-aspartate + H2O + O2 => Hydrogen peroxide + Ammonium + Oxaloacetate in the cytosol. L-aspartate oxidase (EC 1.4.3.16), encoded by ECP03018672_RS14325.
- L-aspartate + Fumarate => H+ + Iminoaspartate + Succinate in the cytosol. L-aspartate oxidase (EC 1.4.3.16), no gene assigned.
- Dihydroxyacetone phosphate + Iminoaspartate => 2 H2O + phosphate + quinolinate(2-) in the cytosol. quinolinate synthase (EC 4.1.99.-), encoded by 1125641.3.850.peg.
- 2 H+ + 5-Phospho-alpha-D-ribose 1-diphosphate + quinolinate(2-) => CO2 + Nicotinate D-ribonucleotide + Diphosphate in the cytosol. Nicotinate-Nucleotide Diphosphorylase (Carboxylating) (EC 2.4.2.19), encoded by 1125641.3.168.peg.
- ATP + H+ + Nicotinate D-ribonucleotide => Deamino-NAD+ + Diphosphate in the cytosol. Nicotinate-Nucleotide Adenylyltransferase (EC 2.7.7.1, 2.7.7.18), encoded by 1125641.3.747_4.peg.
- ATP + Deamino-NAD+ + Ammonium => AMP + H+ + NAD+ + Diphosphate in the cytosol. NAD synthase (nh3) (EC 6.3.1.5, 6.3.5.1), encoded by 1125641.3.1956.peg.
- 5,6-Dimethylbenzimidazole + Nicotinate D-ribonucleotide => N1-(5-Phospho-alpha-D-ribosyl)-5,6-dimethylbenzimidazole + H+ + Nicotinate in the cytosol. Nicotinate-nucleotide dimethylbenzimidazole phosphoribosyltransferase (EC 2.4.2.21), encoded by ECP03018672_RS11350.
- H+ + Nicotinate + 5-Phospho-alpha-D-ribose 1-diphosphate => Nicotinate D-ribonucleotide + Diphosphate in the cytosol. NAPRTase (EC 2.4.2.11), encoded by ECP03018672_RS05790.
- H2O + Nicotinate D-ribonucleotide => Nicotinate D-ribonucleoside + phosphate in the cytosol. Nicotinate D-Ribonucleotide Phosphohydrolase (EC 3.1.3.-, 3.1.3.5), encoded by ECP03018672_RS02960.
- H+ + Nicotinate + alpha-D-Ribose 1-phosphate <=> Nicotinate D-ribonucleoside + phosphate in the cytosol. nucleotide phosphatase (EC 2.4.2.1), encoded by ECP03018672_RS00215.
- L-aspartate + O2 => Hydrogen peroxide + H+ + Iminoaspartate in the cytosol. L-aspartate oxidase (EC 1.4.3.16), encoded by 1125641.3.2821.peg.
- ATP + NAD+ => ADP + H+ + NADP+ in the cytosol. NAD Kinase (EC 2.7.1.23), encoded by ECP03018672_RS14550.
- dTTP + NAD+ => dTDP + H+ + NADP+ in the cytosol. NAD kinase (dTTP) (EC 2.7.1.23), encoded by ECP03018672_RS14550.
- ATP + H+ + NMN => NAD+ + Diphosphate in the cytosol. nicotinamide-nucleotide adenylyltransferase (EC 2.7.7.1, 2.7.7.18), encoded by ECP03018672_RS00245.
- ADP + H+ + NMN => ATP + N-Ribosylnicotinamide in the cytosol. NMN phosphatase (EC 3.1.3.2), encoded by ECP03018672_RS00245.
- phosphate + N-Ribosylnicotinamide <=> H+ + Nicotinamide + alpha-D-Ribose 1-phosphate in the cytosol. Purine-Nucleoside Phosphorylase (EC 2.4.2.-, 2.4.2.1), encoded by ECP03018672_RS00215.
- H2O + Nicotinamide => Nicotinate + Ammonium in the cytosol. nicotinamidase (EC 3.5.1.19), encoded by ECP03018672_RS10160.
- NAD+ + NADPH <=> NADH + NADP+ in the cytosol. NAD(P) transhydrogenase (B-specific) (EC 1.6.1.1), encoded by ECP03018672_RS20385 or ECP03018672_RS09410 or ECP03018672_RS09405.